Pathway: Biosynthesis of secondary metabolites - Pseudomonas sp. J380
KEGG pathway pssj01110
Organism: Pseudomonas sp. J380
Genes are placed on KEGG's reference pathway by orthology. The organism may not use every step.
Only part of this genome's gene assignments is listed here.
Class: Pathway map

C10-C20 isoprenoid biosynthesis, bacteria (module M00364, partly present):
1) Dimethylallyl diphosphate + Isopentenyl diphosphate <=> Geranyl diphosphate. Dimethylallyl diphosphate + Isopentenyl diphosphate <=> Diphosphate + Geranyl diphosphate (R01658, EC 2.5.1.1). Catalysed by geranylgeranyl diphosphate synthase, type II: ispA (FXO12_22430).
2) Geranyl diphosphate + Isopentenyl diphosphate <=> trans,trans-Farnesyl diphosphate. Geranyl diphosphate + Isopentenyl diphosphate <=> Diphosphate + trans,trans-Farnesyl diphosphate (R02003, EC 2.5.1.10). Catalysed by geranylgeranyl diphosphate synthase, type II: ispA.
3) trans,trans-Farnesyl diphosphate + Isopentenyl diphosphate <=> Geranylgeranyl diphosphate. trans,trans-Farnesyl diphosphate + Isopentenyl diphosphate <=> Diphosphate + Geranylgeranyl diphosphate (R02061, EC 2.5.1.29). Catalysed by geranylgeranyl diphosphate synthase, type II: ispA.

Further reactions:
* Glycine <=> Ammonia. Glycine + Tetrahydrofolate + NAD+ <=> 5,10-Methylenetetrahydrofolate + Ammonia + CO2 + NADH + H+ (R01221, EC 1.4.1.27). Catalysed by dihydrolipoyl dehydrogenase: lpdA (FXO12_01515), lpdA (FXO12_08690); glycine cleavage system T protein (aminomethyltransferase): gcvT (FXO12_19560), gcvT (FXO12_25275).
* (2S,4S)-4-Hydroxy-2,3,4,5-tetrahydrodipicolinate <=> 2,3,4,5-Tetrahydrodipicolinate. 2,3,4,5-Tetrahydrodipicolinate + NAD+ + H2O <=> (2S,4S)-4-Hydroxy-2,3,4,5-tetrahydrodipicolinate + NADH + H+ (R04198, EC 1.17.1.8). Catalysed by 4-hydroxy-tetrahydrodipicolinate reductase: dapB (FXO12_23385).
* (2S,4S)-4-Hydroxy-2,3,4,5-tetrahydrodipicolinate <=> 2,3,4,5-Tetrahydrodipicolinate. 2,3,4,5-Tetrahydrodipicolinate + NADP+ + H2O <=> (2S,4S)-4-Hydroxy-2,3,4,5-tetrahydrodipicolinate + NADPH + H+ (R04199, EC 1.17.1.8). Catalysed by 4-hydroxy-tetrahydrodipicolinate reductase: dapB.
* LL-2,6-Diaminoheptanedioate <=> meso-2,6-Diaminoheptanedioate (R02735, EC 5.1.1.7). Catalysed by diaminopimelate epimerase: dapF (FXO12_19240).
* 2-Dehydro-3-deoxy-D-arabino-heptonate 7-phosphate <=> 3-Dehydroquinate. 2-Dehydro-3-deoxy-D-arabino-heptonate 7-phosphate <=> 3-Dehydroquinate + Orthophosphate (R03083, EC 4.2.3.4). Catalysed by 3-dehydroquinate synthase: aroB (FXO12_16260).
* Phosphoenolpyruvate <=> 3-Phosphonopyruvate (R00661, EC 5.4.2.9). Catalysed by phosphoenolpyruvate phosphomutase: aepX (FXO12_23185).
* ADP-glucose <=> Amylose. ADP-glucose + Amylose <=> ADP + Amylose (R02421, EC 2.4.1.21). Catalysed by starch synthase: glgA (FXO12_04150).
* 4-Hydroxybenzoyl-CoA <=> 4-Hydroxybenzoate. 4-Hydroxybenzoyl-CoA + H2O <=> 4-Hydroxybenzoate + CoA (R01301, EC 3.1.2.23). Catalysed by 4-hydroxybenzoyl-CoA thioesterase: ybgC (FXO12_25120).
* Pyruvate <=> Phosphoenolpyruvate. ATP + Pyruvate <=> ADP + Phosphoenolpyruvate (R00200, EC 2.7.1.40). Catalysed by pyruvate kinase: pyk (FXO12_08800), pyk (FXO12_24845).
* Pyruvate <=> Acetyl-CoA. Pyruvate + CoA + NAD+ <=> Acetyl-CoA + CO2 + NADH + H+ (R00209, EC 1.2.1.104). Catalysed by dihydrolipoyl dehydrogenase: lpdA.
* Menaquinone <=> Menaquinol. Menaquinone + H+ + NADH <=> Menaquinol + NAD+ (R02964, EC 1.6.5.2). Catalysed by NAD(P)H dehydrogenase (quinone): wrbA (FXO12_02360).
* Phylloquinol <=> Phylloquinone. Phylloquinone + NADH + H+ <=> Phylloquinol + NAD+ (R03816, EC 1.6.5.2). Catalysed by NAD(P)H dehydrogenase (quinone): wrbA.
* 2-Oxoglutarate <=> Succinyl-CoA. 2-Oxoglutarate + CoA + NAD+ <=> Succinyl-CoA + CO2 + NADH + H+ (R08549, EC 1.2.1.105). Catalysed by dihydrolipoyl dehydrogenase: lpdA.
* L-Glutamate <=> N-Acetyl-L-glutamate. Acetyl-CoA + L-Glutamate <=> CoA + N-Acetyl-L-glutamate (R00259, EC 2.3.1.1). Catalysed by amino-acid N-acetyltransferase: argA (FXO12_19605).
* N-Acetyl-L-glutamate <=> N-Acetyl-L-glutamate 5-phosphate. ATP + N-Acetyl-L-glutamate <=> ADP + N-Acetyl-L-glutamate 5-phosphate (R02649, EC 2.7.2.8). Catalysed by acetylglutamate kinase: argB (FXO12_19035).
* L-Serine <=> Pyruvate. L-Serine <=> Pyruvate + Ammonia (R00220, EC 4.3.1.19). Catalysed by threonine dehydratase: ilvA (FXO12_19795).
* L-Serine <=> O-Phospho-L-serine. O-Phospho-L-serine + H2O <=> L-Serine + Orthophosphate (R00582, EC 3.1.3.3). Catalysed by phosphoserine phosphatase: serB (FXO12_15825).
* L-Proline <=> (S)-1-Pyrroline-5-carboxylate. L-Proline + Quinone <=> (S)-1-Pyrroline-5-carboxylate + Hydroquinone (R01253, EC 1.5.5.2). Catalysed by RHH-type transcriptional regulator, proline utilization regulon repressor / proline dehydrogenase / delta 1-pyrroline-5-carboxylate dehydrogenase: putA (FXO12_16060).
* sn-Glycerol 3-phosphate <=> 1-Acyl-sn-glycerol 3-phosphate. sn-Glycerol 3-phosphate + Acyl-CoA <=> 1-Acyl-sn-glycerol 3-phosphate + CoA (R00851, EC 2.3.1.15). Catalysed by glycerol-3-phosphate O-acyltransferase: plsB (FXO12_11490).
* 2-Oxoadipate <=> Glutaryl-CoA. 2-Oxoadipate + CoA + NAD+ <=> Glutaryl-CoA + CO2 + NADH + H+ (R01933, EC 1.2.1.-). Catalysed by dihydrolipoyl dehydrogenase: lpdA.
* 6-Phospho-D-gluconate <=> D-Ribulose 5-phosphate. 6-Phospho-D-gluconate + NADP+ <=> D-Ribulose 5-phosphate + CO2 + NADPH + H+ (R01528, EC 1.1.1.44). Catalysed by 6-phosphogluconate dehydrogenase: gnd (FXO12_06010).
* 6-Phospho-D-gluconate <=> D-Ribulose 5-phosphate. 6-Phospho-D-gluconate + NAD+ <=> D-Ribulose 5-phosphate + CO2 + NADH + H+ (R10221, EC 1.1.1.343). Catalysed by 6-phosphogluconate dehydrogenase: gnd.
* D-Gluconic acid <=> 6-Phospho-D-gluconate. ATP + D-Gluconic acid <=> ADP + 6-Phospho-D-gluconate (R01737, EC 2.7.1.12). Catalysed by gluconokinase: FXO12_25640.
* Starch <=> D-Glucose 1-phosphate. Starch + Orthophosphate <=> Amylose + D-Glucose 1-phosphate (R02111, EC 2.4.1.1). Catalysed by 4-alpha-glucanotransferase: malQ (FXO12_04140).
* Succinate <=> Succinyl-CoA. ATP + Succinate + CoA <=> ADP + Orthophosphate + Succinyl-CoA (R00405, EC 6.2.1.5). Catalysed by succinyl-CoA synthetase alpha subunit: sucD (FXO12_08680); succinyl-CoA synthetase beta subunit: sucC (FXO12_08685).
* L-Threonine <=> 2-Oxobutanoate. L-Threonine <=> 2-Oxobutanoate + Ammonia (R00996, EC 4.3.1.19). Catalysed by threonine dehydratase: ilvA.
* Xanthosine 5'-phosphate <=> Xanthosine. Xanthosine 5'-phosphate + H2O <=> Xanthosine + Orthophosphate (R02719, EC 3.1.3.5). Catalysed by 5'/3'-nucleotidase: surE (FXO12_11275).
* Sulfate <=> Adenylyl sulfate. ATP + Sulfate <=> Diphosphate + Adenylyl sulfate (R00529, EC 2.7.7.4). Catalysed by sulfate adenylyltransferase subunit 2: cysD (FXO12_14520).
* N-Acetylornithine <=> L-Ornithine. N-Acetylornithine + H2O <=> Acetate + L-Ornithine (R00669, EC 3.5.1.16). Catalysed by acetylornithine deacetylase: argE (FXO12_19600).
* Butanoyl-CoA <=> Crotonoyl-CoA. Butanoyl-CoA + FAD <=> FADH2 + Crotonoyl-CoA (R01175, EC 1.3.8.7). Catalysed by acyl-CoA dehydrogenase: FXO12_03530.
* (S)-2-Methylbutanoyl-CoA <=> 2-Methylbut-2-enoyl-CoA. (S)-2-Methylbutanoyl-CoA + Acceptor <=> 2-Methylbut-2-enoyl-CoA + Reduced acceptor (R03172, EC 1.3.8.7). Catalysed by acyl-CoA dehydrogenase: FXO12_03530.
* 5'-Phosphoribosyl-N-formylglycinamide <=> 2-(Formamido)-N1-(5'-phosphoribosyl)acetamidine. ATP + 5'-Phosphoribosyl-N-formylglycinamide + L-Glutamine + H2O <=> ADP + Orthophosphate + 2-(Formamido)-N1-(5'-phosphoribosyl)acetamidine + L-Glutamate (R04463, EC 6.3.5.3). Catalysed by phosphoribosylformylglycinamidine synthase: purL (FXO12_24435).
* 2-(Formamido)-N1-(5'-phosphoribosyl)acetamidine <=> Aminoimidazole ribotide. ATP + 2-(Formamido)-N1-(5'-phosphoribosyl)acetamidine <=> ADP + Orthophosphate + Aminoimidazole ribotide (R04208, EC 6.3.3.1). Catalysed by phosphoribosylformylglycinamidine cyclo-ligase: purM (FXO12_27230).
* Enzyme N6-(dihydrolipoyl)lysine + NAD+ <=> Enzyme N6-(lipoyl)lysine + NADH + H+ (R07618, EC 1.8.1.4). Catalysed by dihydrolipoyl dehydrogenase: lpdA.
